One subsystem of Model Exported from COBRA Toolbox (duartetorreserick/Genome-scale_metabolic_reconstruction), a genome-scale metabolic model of an organism or community that the file does not name: 3 reactions and 2 genes.
The model file names no subsystems; reactions are grouped by the subsystem or pathway that their identifiers have in BiGG, VMH, KEGG or MetaCyc, so a group may be only a fragment of its pathway.

reaction | equation | compartment | EC | gene rule | PMID
RXN-15131 | L-cystathionine => 2-aminoprop-2-enoate + L-homocysteine | cytosol | - | - | -
RXN-15124 | 2-aminoprop-2-enoate => 2-iminopropanoate | cytosol | - | - | -
RXN-15127 | H2O + 2-iminopropanoate => pyruvate + ammonium | cytosol | 3.5.99.10 | G_PHVUL.008G266800 or G_PHVUL.006G043400 | -

Genes: G_PHVUL.008G266800, G_PHVUL.006G043400

Subsystem: L-methionine biosynthesis I